# Cardiolipin Biosynthesis CL(a-13:0/i-13:0/i-12:0/i-13:0)[rac] (SMP0379560)

Organism: Homo sapiens
Category: Metabolite Pathway / Metabolic

## Description
Cardiolipin (CL) is an important component of the inner mitochondrial membrane where it constitutes about 20% of the total lipid composition. It is essential for the optimal function of numerous enzymes that are involved in mitochondrial energy metabolism (Wikipedia). Cardiolipin biosynthesis occurs mainly in the mitochondria, but there also exists an alternative synthesis route for CDP-diacylglycerol that takes place in the endoplasmic reticulum. This second route may supplement this pathway. All membrane-localized enzymes are coloured dark green in the image. First, dihydroxyacetone phosphate (or glycerone phosphate) from glycolysis is used by the cytosolic enzyme glycerol-3-phosphate dehydrogenase [NAD(+)] to synthesize sn-glycerol 3-phosphate. Second, the mitochondrial outer membrane enzyme glycerol-3-phosphate acyltransferase esterifies an acyl-group to the sn-1 position of sn-glycerol 3-phosphate to form 1-acyl-sn-glycerol 3-phosphate (lysophosphatidic acid or LPA). Third, the enzyme 1-acyl-sn-glycerol-3-phosphate acyltransferase converts LPA into phosphatidic acid (PA or 1,2-diacyl-sn-glycerol 3-phosphate) by esterifying an acyl-group to the sn-2 position of the glycerol backbone. PA is then transferred to the inner mitochondrial membrane to continue cardiolipin synthesis. Fourth, magnesium-dependent phosphatidate cytidylyltransferase catalyzes the conversion of PA into CDP-diacylglycerol. Fifth, CDP-diacylglycerol--glycerol-3-phosphate 3-phosphatidyltransferase synthesizes phosphatidylglycerophosphate (PGP). Sixth, phosphatidylglycerophosphatase and protein-tyrosine phosphatase dephosphorylates PGP to form phosphatidylglycerol (PG). Last, cardiolipin synthase catalyzes the synthesis of cardiolipin by transferring a phosphatidyl group from a second CDP-diacylglycerol to PG. It requires a divalent metal cation cofactor.

## Reactions among these elements
1. Dihydroxyacetone phosphate + NADH => Glycerol 3-phosphate + NAD; catalysed by Glycerol-3-phosphate dehydrogenase [NAD(+)], cytoplasmic (GPD1)
2. Anteisotridecanoyl-CoA + Glycerol 3-phosphate => Coenzyme A + LysoPA(a-13:0/0:0); catalysed by Glycerol-3-phosphate acyltransferase (GPAM)
3. LysoPA(a-13:0/0:0) + Isotridecanoyl-CoA => PA(a-13:0/i-13:0) + Coenzyme A; catalysed by 1-Acyl-sn-glycerol-3-phosphate acyltransferase epsilon (AGPAT5)
4. Cytidine triphosphate + PA(a-13:0/i-13:0) => Pyrophosphate + CDP-DG(a-13:0/i-13:0); catalysed by Phosphatidate cytidylyltransferase 2 (CDS2)
5. CDP-DG(a-13:0/i-13:0) + Glycerol 3-phosphate => PGP(a-13:0/i-13:0) + Cytidine monophosphate; catalysed by CDP-diacylglycerol--glycerol-3-phosphate 3-phosphatidyltransferase, mitochondrial (PGS1)

## Proteins
Glycerol-3-phosphate dehydrogenase [NAD(+)], cytoplasmic (GPD1, P21695); 1-Acyl-sn-glycerol-3-phosphate acyltransferase epsilon (AGPAT5, Q9NUQ2); Phosphatidate cytidylyltransferase 2 (CDS2, O95674); CDP-diacylglycerol--glycerol-3-phosphate 3-phosphatidyltransferase, mitochondrial (PGS1, Q32NB8); Phosphatidylglycerophosphatase and protein-tyrosine phosphatase 1 (PTPMT1, Q8WUK0); Cardiolipin synthase (CRLS1, Q9UJA2); Glycerol-3-phosphate acyltransferase

## Genes in the diagram
GPAM

## Metabolites
Anteisotridecanoyl-CoA; CDP-DG(a-13:0/i-13:0); CDP-DG(i-12:0/i-13:0); Coenzyme A; Cytidine monophosphate; Cytidine triphosphate; Dihydroxyacetone phosphate; Glycerol 3-phosphate; Hydrogen Ion; Isotridecanoyl-CoA; LysoPA(a-13:0/0:0); NAD; NADH; PA(a-13:0/i-13:0); PG(16:0/16:0); PGP(a-13:0/i-13:0); Phosphate; Pyrophosphate; Water

## References
PMID 16678169, PMID 21173190, PMID 22409430, PMID 18238778, PMID 16460752, PMID 24549054, PMID 7772607, PMID 14702039, PMID 17974005